TCA cycle in Sinorhizobium fredii HH103
Subsystem of EMBL GEMs Sinorhizobium fredii HH103, a genome-scale metabolic model of Sinorhizobium fredii HH103. It holds 3 reactions and 5 genes.
The model file names no subsystems; reactions are grouped by the subsystem or pathway that their identifiers have in BiGG, VMH, KEGG or MetaCyc, so a group may be only a fragment of its pathway.

1. Pyruvate carboxylase (PC), EC 6.4.1.1
   ATP + Bicarbonate + Pyruvate => ADP + H+ + Oxaloacetate + Phosphate  (cytosol)
   Genes: WP_014330188.1

2. Pyruvate dehydrogenase (dihydrolipoamide dehydrogenase) reversible (PDHcr), EC 1.8.1.4
   NAD+ + Dihydrolipoamide => H+ + NADH + Lipoamide  (cytosol)
   Genes: WP_014328150.1 or WP_014330047.1 or WP_014331872.1

3. Oxoglutarate dehydrogenase (lipoamide) (AKGDa), EC 1.2.4.2
   2-Oxoglutarate + H+ + Lipoamide <=> CO2 + S Succinyldihydrolipoamide  (cytosol)
   Genes: WP_037429635.1